487514.18 (emmamglass/ProbioticsAndWomensHealth), a genome-scale metabolic model of Mycobacterium kyorinense: subsystems with one or two reactions
The model file names no subsystems; reactions are grouped by the subsystem or pathway that their identifiers have in BiGG, VMH, KEGG or MetaCyc, so a group may be only a fragment of its pathway.
Gene identifiers with a prefix, such as tmz:Tmz1t_0731, appear to be sequence matches in KEGG and can belong to other species.

cyanate degradation
1. Carbonic acid hydro-lyase, EC 4.2.1.1
   H+ + H2CO3 <=> H2O + CO2  (cytosol)
   Genes: tmz:Tmz1t_0731 or mnv:MNVI_04150 or mll:B1R94_25575

gallate degradation II
1. Gallate:oxygen 3,4-oxidoreductase (decyclizing), EC 1.13.11.3
   Gallate + O2 => 2-Pyrone-4,6-dicarboxylate + H2O + H+  (cytosol)
   Genes: mnv:MNVI_35270 or mxe:MYXE_30340

Biosynthesis of siderophore group nonribosomal peptides
1. Isochorismate Pyruvate-Lyase (Salicylate-Forming), EC 4.2.99.21
   Isochorismate => SALC + Pyruvate  (cytosol)
   Genes: mxe:MYXE_18740 or amr:AM1_2333

Phosphonate and phosphinate metabolism
1. acetyl-CoA:demethylphosphinothricin N-acetyltransferase, EC 2.3.1.-, 2.3.1.183
   Demethylphosphinothricin + Acetyl-CoA <=> CoA + H+ + N-Adpt  (cytosol)
   Genes: ag:CAA35093
2. N-acetyldemethylphosphinothricin:L-alanine:L-alanine ligase(AMP-forming)
   N-Adpt + 2 L-Alanine + H2O + 3 ATP <=> N-Acetyldemethylphosphinothricin tripeptide + 3 PPi + 3 AMP + 6 H+  (cytosol)
   Genes: ag:CAJ14037

molybdenum cofactor biosynthesis
1. ATP:molybdopterin adenylyltransferase, EC 2.7.7.75
   Molybdopterin + ATP <=> 5'-O-{[({[(5aR,8R,9aR)-2-amino-4-oxo-6-sulfanyl-7-sulfido-3,5,5a,8,9a,10-hexahydro-4H-pyrano[3,2-g]pteridin-8-yl]methoxy}phosphinato)oxy]phosphinato}adenosine + PPi  (cytosol)
   Genes: rpne:NCTC8284_03738 or mtho:MOTHE_c21860
2. Adenylyl-Molybdopterin:Molybdate Molybdate Transferase (Amp-Forming), EC 2.10.1.1
   Molybdate + 5'-O-{[({[(5aR,8R,9aR)-2-amino-4-oxo-6-sulfanyl-7-sulfido-3,5,5a,8,9a,10-hexahydro-4H-pyrano[3,2-g]pteridin-8-yl]methoxy}phosphinato)oxy]phosphinato}adenosine + H+ <=> Mo-molybdopterin + H2O + AMP  (cytosol)
   Genes: msa:Mycsm_05250 or aai:AARI_04680 or lxl:KDY119_02433 or mnv:MNVI_22340 or mali:EYF70_04300 or iva:Isova_2221

Puromycin biosynthesis
1. R05677
   N-Acetylpuromycin + H2O <=> Puromycin + Acetate  (cytosol)
   Genes: ag:CAA63158
2. rxn03942, EC 2.3.-.-
   N6,N6,O-Trimethylpuromycin-5'-phosphate + Acetyl-CoA => N-Acetyl-N6,N6,O-tridemethylpuromycin-5'-phosphate + CoA + H+  (cytosol)
   Genes: ag:AAA64928

pyruvate fermentation to acetate and lactate I
1. Pyruvate Dehydrogenase, EC 1.2.1.-, 1.2.1.M10, 1.2.4.1
   NAD + CoA + Pyruvate <=> NADH + CO2 + Acetyl-CoA  (cytosol)
   Genes: pkc:PKB_2851 or mav:MAV_2196 or mnv:MNVI_02160 or dor:Desor_4331 or abae:CL176_03720 or des:DSOUD_2790 or mxe:MYXE_17730 or cthm:CFE_2278 or mnv:MNVI_02150 or saga:M5M_00180 or mao:MAP4_4072

superpathway of cytosolic glycolysis (plants), pyruvate dehydrogenase and TCA cycle
1. 2-Oxoglutarate dehydrogenase complex, EC 1.2.1.M9, 1.2.4.2, 1.8.1.4
   NAD + CoA + 2-Oxoglutarate <=> NADH + CO2 + Succinyl-CoA  (cytosol)
   Genes: pkc:PKB_2851 or abae:CL176_03720 or des:DSOUD_2790 or mnv:MNVI_44560 or cthm:CFE_2278 or saga:M5M_00180 or mao:MAP4_4072 or bsd:BLASA_3982

unsaturated, even numbered fatty acid beta-oxidation
1. Atech2, EC 4.2.1.119, 4.2.1.17, 4.2.1.55
   3-Hydroxybutanoyl-CoA <=> H2O + Crotonyl-CoA  (cytosol)
   Genes: mnv:MNVI_07820 or mye:AB431_01850 or mxe:MYXE_14570 or mxe:MYXE_05990 or dex:HWD60_13890 or mxe:MYXE_06550 or mxe:MYXE_09860 or mnv:MNVI_06500 or sok:D0B54_07355 or mxe:MYXE_13660 or mkn:MKAN_19490 or mnv:MNVI_19570 or mnv:MNVI_34550 or mcht:MCHIJ_42380 or mxe:MYXE_35850 or mmi:MMAR_4758 or mnv:MNVI_33150 or mmal:CKJ54_01185 or mrh:MycrhN_6191 or mpa:MAP_4136 or myo:OEM_17140 or dih:G7047_23800 or sdf:ACG33_12435 or mmal:CKJ54_08380 or mxe:MYXE_06310 or mnv:MNVI_02130 or mnv:MNVI_08450 or mnv:MNVI_30710 or mnv:MNVI_37670 or mhas:MHAS_00736 or mkn:MKAN_18175 or mxe:MYXE_18290 or mxe:MYXE_40510 or mrh:MycrhN_6069

Phenylpropanoid biosynthesis
1. Beta-D-Glucosyl-2-Coumarinate Glucohydrolase, EC 3.2.1.21
   beta-D-Glucosyl-2-coumarinate + H2O <=> 2-Coumarinate + beta-D-Glucose  (cytosol)
   Genes: now:GBF35_11770 or mnv:MNVI_19080 or lxy:O159_27230 or mfol:DXT68_14260
2. S-Adenosyl-L-Methionine:Caffeoyl-Coa 3-O-Methyltransferase, EC 2.1.1.104
   5-Hydroxyferuloyl-CoA + S-Adenosyl-L-methionine <=> Sinapoyl-CoA + S-Adenosyl-homocysteine + H+  (cytosol)
   Genes: opr:Ocepr_0065 or tco:Theco_1395 or rrs:RoseRS_2965

Novobiocin biosynthesis
1. rxn07155
   L-Tyrosyl-[pcp] + O2 + 2 H+ <=> beta-Hydroxy-L-tyrosyl-[pcp] + H2O  (cytosol)
   Genes: ag:AAF67502

Bisphenol degradation
1. 4-Hydroxyacetophenone Monooxygenase, EC 1.14.13.84
   4'-Hydroxyacetophenone + NADPH + O2 => 4-Hydroxyphenylacetate + H2O + NADP  (cytosol)
   Genes: mmc:Mmcs_0310 or mxe:MYXE_38750
2. 2,4'-dihydroxyacetophenone oxidoreductase (C-C-bond-cleaving), EC 1.13.11.41
   Resacetophenone + O2 => 4-Hydroxybenzoate + Formate + 2 H+  (cytosol)
   Genes: ank:AnaeK_1642

superpathway of seleno-compound metabolism
1. O3-Acetyl-L-serine acetate-lyase (adding hydrogen sulfide), EC 2.5.1.47
   O-Acetyl-L-serine + Selenide <=> Selenocysteine + Acetate  (cytosol)
   Genes: pfla:Pflav_073950 or nfa:PNF1_240 or mnv:MNVI_13760

D-Arginine and D-ornithine metabolism
1. D-Threo-2,4-Diaminopentanoate:Nadp+ Oxidoreductase(Deaminating), EC 1.4.1.12
   2,4-Diaminopentanoate + H2O + NADP <=> 2-Amino-4-oxopentanoate + NADPH + NH3 + H+  (cytosol)
   Genes: mnv:MNVI_08300 or mao:MAP4_1587 or mjd:JDM601_1090 or mav:MAV_4999 or mnv:MNVI_41590 or mnv:MNVI_45380 or mrh:MycrhN_6198 or mdu:MDUV_00200 or mmm:W7S_08800 or mrh:MycrhN_6170 or mrh:MycrhN_6254 or mnv:MNVI_42310 or mkn:MKAN_08225
2. D-threo-2,4-diaminopentanoate:NAD+ oxidoreductase (deaminating), EC 1.4.1.12
   H2O + NAD + 2,4-Diaminopentanoate <=> NADH + NH3 + H+ + 2-Amino-4-oxopentanoate  (cytosol)
   Genes: mnv:MNVI_08300 or mao:MAP4_1587 or mjd:JDM601_1090 or mav:MAV_4999 or mnv:MNVI_41590 or mnv:MNVI_45380 or mrh:MycrhN_6198 or mdu:MDUV_00200 or mmm:W7S_08800 or mrh:MycrhN_6170 or mrh:MycrhN_6254 or mnv:MNVI_42310 or mkn:MKAN_08225

N-Glycan biosynthesis
1. GDPmannose:dolichyl-phosphate O-beta-D-mannosyltransferase, EC 2.4.1.83
   Dolichyl phosphate + H+ + GDP-mannose <=> Dolichyl phosphate D-mannose + GDP  (cytosol)
   Genes: mba:Mbar_A1132 or mxe:MYXE_23600 or noa:BKM31_23635 or rjg:CCGE525_33060 or pyw:PYWP30_00685
2. Dolichyl-phosphate beta-glucosyltransferase, EC 2.4.1.117
   UDP-glucose + H+ + Dolichyl phosphate <=> Dolichyl beta-D-glucosyl phosphate + UDP  (cytosol)
   Genes: ppd:Ppro_2693

Tropane, piperidine and pyridine alkaloid biosynthesis
1. (E)-cinnamoyl-CoA:(R)-phenyllactate CoA-transferase, EC 2.8.3.17
   (E)-Cinnamoyl-CoA + PLCT <=> (R)-Phenyllactyl-CoA + (E)-Cinnamate + H+  (cytosol)
   Genes: cbo:CBO3292 or cbl:CLK_2708 or piv:NCTC13079_00074

L-lysine degradation VI
1. L-Lysine:2-oxoglutarate 6-aminotransferase, EC 2.6.1.36
   2-Oxoglutarate + L-Lysine <=> 2-Aminoadipate 6-semialdehyde + L-Glutamate  (cytosol)
   Genes: mxe:MYXE_37520

enterobacterial common antigen biosynthesis
1. Udp-N-Acetyl-D-Glucosamine:Undecaprenyl-Phosphate N-Acetyl-D-Glucosamine Phosphotransferase, EC 2.7.8.33
   UDP-N-acetylglucosamine + Undecaprenylphosphate <=> Undecaprenyl diphospho N-acetyl-glucosamine + UMP  (cytosol)
   Genes: mnv:MNVI_03860

Clavulanic acid biosynthesis
1. clavulanate:NADP+ oxidoreductase
   Clavulanate-9-aldehyde + NADPH + H+ <=> Clavulanate + NADP  (cytosol)
   Genes: sclf:BB341_07840

Nitrotoluene degradation
1. R09233, EC 1.14.12.-, 1.14.12.24
   2,4-DNT + NADH + O2 + H+ <=> 4-Methyl-5-nitrocatechol + NAD + Nitrite  (cytosol)
   Genes: bana:BARAN1_0305
2. acetyl-CoA:2,4-diamino-6-nitrotoluene N-acetyltransferase, EC 2.3.1.5
   2,4-Diamino-6-nitrotoluene + Acetyl-CoA => 4-Acetamido-2-amino-6-nitrotoluene + CoA  (cytosol)
   Genes: mnv:MNVI_19580

beta-alanine biosynthesis II
1. Propionate--Coa Ligase, EC 6.2.1.1, 6.2.1.17
   ATP + CoA + Propionate => PPi + AMP + H+ + Propionyl-CoA  (cytosol)
   Genes: lok:Loa_02491 or msv:Mesil_1587 or abf:AMK58_23185 or mtai:Mtai_v1c16740 or mnv:MNVI_13570

trehalose degradation I (low osmolarity)
1. R06113, EC 3.2.1.122, 3.2.1.93
   H2O + Trehalose 6-phosphate <=> beta-D-Glucose + beta-D-Glucose 6-phosphate  (cytosol)
   Genes: elp:P12B_c3817

4-hydroxyphenylacetate degradation
1. 4-Hydroxy-2-Oxo-Heptandioate Succinate Semialdehyde-Lyase (Pyruvate-Forming), EC 4.1.2.-, 4.1.2.52
   4-Hydroxy-2-ketopimelate <=> Pyruvate + 4-Oxobutanoate  (cytosol)
   Genes: mrh:MycrhN_6180 or mmal:CKJ54_23560

S-methyl-5'-thioadenosine degradation III
1. S-Methyl-5'-Thioadenosine Amidohydrolase, EC 3.5.4.31
   H2O + H+ + 5-Methylthioadenosine <=> 5'-Deoxy-5'-methylthioinosine + NH3  (cytosol)
   Genes: ssia:A7J05_28740 or mnv:MNVI_29730

Aminoacyl-tRNA biosynthesis
1. Glu-Trna(Gln):L-Glutamine Amido-Ligase(Adp-Forming), EC 6.3.5.7
   Glu-tRNA(Gln) + H2O + ATP + L-Glutamine <=> Gln-tRNA(Gln) + ADP + Phosphate + L-Glutamate + H+  (cytosol)
   Genes: mxe:MYXE_34250 or mcz:BN45_51438 or mxe:MYXE_34190
2. Asp-tRNA(Asn):L-glutamine amido-ligase (ADP-forming), EC 6.3.5.6
   Asn-tRNA(Asn) + ADP + Phosphate + L-Glutamate + 2 H+ <=> Asp-tRNA(Asn) + H2O + ATP + L-Glutamine  (cytosol)
   Genes: mxe:MYXE_34250 or mcz:BN45_51438 or mxe:MYXE_34190

Tetracycline biosynthesis
1. S-adenosyl-L-methionine:pretetramid C-methyltransferase, EC 2.1.1.-, 2.1.1.M31
   1,3,10,11,12-pentahydroxytetracene-2-carboxamide + S-Adenosyl-L-methionine => 6-Methylpretetramide + S-Adenosyl-homocysteine + H+  (cytosol)
   Genes: msa:Mycsm_04325
2. 6-methylpretetramide,NADPH:oxygen oxidoreductase (4-hydroxylating), EC 1.14.-.-, 1.14.13.232
   NADPH + O2 + H+ + 6-Methylpretetramide => 4-Hydroxy-6-methylpretetramide + H2O + NADP  (cytosol)
   Genes: kau:B6264_18485

base-degraded thiamine salvage
1. 4-amino-5-aminomethyl-2-methylpyrimidine aminohydrolase, EC 3.5.99.2
   NH3 + Toxopyrimidine => (4-amino-2-methylpyrimidin-5-yl)methanaminium + H2O + H+  (cytosol)
   Genes: mxe:MYXE_24320

citrate lyase activation
1. Atp:3'-Dephospho-Coa 5-Triphosphoribosyltransferase, EC 2.4.2.52, 2.7.8.25
   ATP + Dephospho-CoA <=> 2'-(5''-triphosphoribosyl)-3'-dephospho-CoA + Adenine  (cytosol)
   Genes: auh:AWM75_07060

sulfide oxidation III (persulfide dioxygenase)
1. S-sulfanylglutathione:oxygen oxidoreductase, EC 1.13.11.18
   S-Sulfanylglutathione + H2O + O2 => GSH + H+ + Sulfite  (cytosol)
   Genes: hyn:F9K07_05350

methanol oxidation to carbon dioxide
1. S-(Hydroxymethyl)Mycothiol:Nad+ Oxidoreductase, EC 1.1.1.306
   (1S,2R,3R,4S,5S,6R)-2,3,4,5,6-pentahydroxycyclohexyl 2-{[N-acetyl-S-(hydroxymethyl)-L-cysteinyl]amino}-2-deoxy-alpha-D-glucopyranoside + NAD <=> S-Formylmycothiol + NADH + H+  (cytosol)
   Genes: bfa:Bfae_21860 or mnv:MNVI_45320

Lipoic acid metabolism
1. octanoyl-[acp]:protein N6-octanoyltransferase, EC 2.3.1.181
   Apoprotein + Octanoyl-ACP <=> Protein N6-(octanoyl)lysine + H+ + ACP  (cytosol)
   Genes: mnv:MNVI_44580

rebeccamycin biosynthesis
1. 4'-demethylrebeccamycin D-glucose-lyase, EC 4.3.3.5
   1,11-dichloro-12-(beta-D-glucopyranosyl)-12,13-dihydro-5H-indolo[2,3-a]pyrrolo[3,4-c]carbazole-5,7(6H)-dione + H2O <=> Dichloroarcyriaflavin A + beta-D-Glucose  (cytosol)
   Genes: ag:BAC10673

acetyl-CoA fermentation to butanoate II
1. (S)-3-Hydroxybutanoyl-CoA:NADP+ oxidoreductase, EC 1.1.1.157, 1.1.1.36
   3-Hydroxybutanoyl-CoA + NADP <=> NADPH + H+ + Acetoacetyl-CoA  (cytosol)
   Genes: mmal:CKJ54_21755

bile acid 7alpha-dehydroxylation
1. 7alpha,12alpha-dihydroxy-3-oxochol-4-enoate hydro-lyase, EC 4.2.1.106
   7alpha,12alpha-Dihydroxy-3-oxochol-4-enoate => 12alpha-Hydroxy-3-oxochola-4,6-dienoate + H2O  (cytosol)
   Genes: ag:AAC45413

Biosynthesis of vancomycin group antibiotics
1. rxn04476
   dTDP-3-amino-2,3,6-trideoxy-D-threo-hexopyranos-4-ulose + S-Adenosyl-L-methionine => dTDP-3-amino-2,3,6-trideoxy-C-methyl-D-erythro-hexopyranos-4-ulose + S-Adenosyl-homocysteine + H+  (cytosol)
   Genes: ahm:TL08_05820

Glycosphingolipid biosynthesis - ganglio series
1. N-Acetyl-D-galactosaminyl-(N-acetylneuraminyl)-D-galactosyl-D- glucosylceramide N-acetylhexosaminohydrolase, EC 3.2.1.52
   GM2 + H2O <=> N-Acetyl-beta-D-galactosamine + GM3  (cytosol)
   Genes: bpro:PMF13cell1_00180

Ether lipid metabolism
1. R07385, EC 3.1.4.4
   Plasmenylethanolamine + H2O <=> 2-Acyl-1-(1-alkenyl)-sn-glycero-3-phosphate + H+ + Aminoethanol  (cytosol)
   Genes: eba:ebA6946 or pve:UC34_13150

Dioxin degradation
1. 2-Hydroxy-6-oxo-(2'-aminophenyl)-hexa-2,4-dienoate benzoylhydrolase, EC 3.7.1.-, 3.7.1.13
   2-Hydroxy-6-oxo-(2'-aminophenyl)-hexa-2,4-dienoate + H2O => H+ + Anthranilate + Oxopent-4-enoate  (cytosol)
   Genes: thaa:CFI11_19415

phenazine-1-carboxylate biosynthesis
1. (2S)-2-Amino-4-Deoxychorismate:L-Glutamate Aminotransferase, EC 2.6.1.86
   L-Glutamine + Chorismate <=> 2-amino-2-deoxyisochorismic acid + L-Glutamate  (cytosol)
   Genes: mste:MSTE_00260

L-lysine biosynthesis I
1. L-Aspartate-4-Semialdehyde Hydro-Lyase (Adding Pyruvate And Cyclizing), EC 4.2.1.52
   Pyruvate + L-Aspartate4-semialdehyde => Dihydrodipicolinate + 2 H2O + H+  (cytosol)

poly(ribitol phosphate) wall teichoic acid biosynthesis I (B. subtilis)
1. Udp-N-Acetyl-D-Mannosamine:N-Acetyl-Beta-D-Glucosaminyldiphosphoundecaprenol Beta-1,4-N-Acetylmannosaminyltransferase, EC 2.4.1.187
   Undecaprenyl diphospho N-acetyl-glucosamine + UDP-N-acetyl-D-mannosamine <=> N-Acetyl-beta-D-mannosaminyl-1,4-N-acetyl-D- glucosaminyldiphosphoundecaprenol + UDP  (cytosol)

type IV lipoteichoic acid biosynthesis (S. pneumoniae)
1. choline transport via diffusion (extracellular to periplasm)
   Choline [extracellular] <=> Choline [cytosol]

mevalonate pathway II (archaea)
1. phosphomevalonate decarboxylase
   H+ + 5-phosphomevalonate => Isopentenyl phosphate + H2O + CO2  (cytosol)

iron reduction and absorption
1. RXN-9458.ce
   2 Fe2+ [extracellular] <=> 2 Fe2+ [cytosol]

anaerobic aromatic compound degradation (Thauera aromatica)
1. phenylacetyl-CoA dehydrogenase, EC 1.17.5.1
   H2O + Phenylacetyl-CoA + 2 Ubiquinone-8 => Phenylglyoxylyl-CoA + 2 Ubiquinol-8  (cytosol)

capsaicin biosynthesis
1. RXN-8926
   3 H2O + H+ + Isobutyryl-CoA + 2 Malonyl-acyl-carrierprotein- <=> (E)-8-methyl-6-nonenoate + 4 O2 + CoA + 2 ACP  (cytosol)
2. rxn41088_c
   9 NADPH + 8 H+ + Isobutyryl-CoA + 2 Malonyl-acyl-carrierprotein- <=> 5 H2O + 9 NADP + CoA + 2 ACP + (E)-8-methyl-6-nonenoate  (cytosol)

nitrogen fixation II (flavodoxin)
1. Reduced Flavodoxin:Dinitrogen Oxidoreductase (Atp-Hydrolysing), EC 1.19.6.1
   H2O + ATP + 7 H+ + N2 + 6 Reduced-flavodoxins <=> ADP + Phosphate + 2 NH3 + 6 Oxidized-flavodoxins  (cytosol)

nitrite-dependent anaerobic methane oxidation
1. R09996
   2 NO <=> O2 + N2  (cytosol)